# Cardiolipin Biosynthesis CL(20:2(11Z,14Z)/20:4(5Z,8Z,11Z,14Z)/18:0/22:6(4Z,7Z,10Z,13Z,16Z,19Z)) (PW251928)

Organism: Homo sapiens
Category: Metabolic

## Summary
Cardiolipin (CL) is an important component of the inner mitochondrial membrane where it constitutes about 20% of the total lipid composition. It is essential for the optimal function of numerous enzymes that are involved in mitochondrial energy metabolism (Wikipedia). Cardiolipin biosynthesis occurs mainly in the mitochondria, but there also exists an alternative synthesis route for CDP-diacylglycerol that takes place in the endoplasmic reticulum. This second route may supplement this pathway. All membrane-localized enzymes are coloured dark green in the image. First, dihydroxyacetone phosphate (or glycerone phosphate) from glycolysis is used by the cytosolic enzyme glycerol-3-phosphate dehydrogenase [NAD(+)] to synthesize sn-glycerol 3-phosphate. Second, the mitochondrial outer membrane enzyme glycerol-3-phosphate acyltransferase esterifies an acyl-group to the sn-1 position of sn-glycerol 3-phosphate to form 1-acyl-sn-glycerol 3-phosphate (lysophosphatidic acid or LPA). Third, the enzyme 1-acyl-sn-glycerol-3-phosphate acyltransferase converts LPA into phosphatidic acid (PA or 1,2-diacyl-sn-glycerol 3-phosphate) by esterifying an acyl-group to the sn-2 position of the glycerol backbone. PA is then transferred to the inner mitochondrial membrane to continue cardiolipin synthesis. Fourth, magnesium-dependent phosphatidate cytidylyltransferase catalyzes the conversion of PA into CDP-diacylglycerol. Fifth, CDP-diacylglycerol--glycerol-3-phosphate 3-phosphatidyltransferase synthesizes phosphatidylglycerophosphate (PGP). Sixth, phosphatidylglycerophosphatase and protein-tyrosine phosphatase dephosphorylates PGP to form phosphatidylglycerol (PG). Last, cardiolipin synthase catalyzes the synthesis of cardiolipin by transferring a phosphatidyl group from a second CDP-diacylglycerol to PG. It requires a divalent metal cation cofactor.

## Reactions among these elements
1. Dihydroxyacetone phosphate + NADH => Glycerol 3-phosphate + NAD; enzyme: Glycerol-3-phosphate dehydrogenase [NAD(+)], cytoplasmic (GPD1)
2. Eicosadienoyl-CoA + Glycerol 3-phosphate => Coenzyme A + LysoPA(20:2(11Z,14Z)/0:0); enzyme: Glycerol-3-phosphate acyltransferase (GPAM)
3. LysoPA(20:2(11Z,14Z)/0:0) + Arachidonyl-CoA => Coenzyme A + PA(20:2(11Z,14Z)/20:4(5Z,8Z,11Z,14Z)); enzyme: 1-Acyl-sn-glycerol-3-phosphate acyltransferase epsilon

## Proteins
Glycerol-3-phosphate dehydrogenase [NAD(+)], cytoplasmic (GPD1, P21695); 1-Acyl-sn-glycerol-3-phosphate acyltransferase epsilon (AGPAT5, Q9NUQ2); Phosphatidate cytidylyltransferase 2 (CDS2, O95674); CDP-diacylglycerol--glycerol-3-phosphate 3-phosphatidyltransferase, mitochondrial (PGS1, Q32NB8); Phosphatidylglycerophosphatase and protein-tyrosine phosphatase 1 (PTPMT1, Q8WUK0); Cardiolipin synthase (CRLS1, Q9UJA2); Glycerol-3-phosphate acyltransferase

## Genes in the diagram
GPAM

## Metabolites
Arachidonyl-CoA; CDP-DG(18:0/22:6(4Z,7Z,10Z,13Z,16Z,19Z)); Coenzyme A; Cytidine monophosphate; Cytidine triphosphate; Dihydroxyacetone phosphate; Eicosadienoyl-CoA; Glycerol 3-phosphate; Hydrogen Ion; LysoPA(20:2(11Z,14Z)/0:0); NAD; NADH; PA(20:2(11Z,14Z)/20:4(5Z,8Z,11Z,14Z)); PG(16:0/16:0); Phosphate; Pyrophosphate; Water

## References
PMID 16678169, PMID 21173190, PMID 22409430, PMID 18238778, PMID 16460752